Glutamate metabolism in Streptomyces gilvigriseus MUSC 26
Subsystem of EMBL GEMs Streptomyces gilvigriseus MUSC 26, a genome-scale metabolic model of Streptomyces gilvigriseus MUSC 26. It holds 4 reactions and 9 genes.
The model file names no subsystems; reactions are grouped by the subsystem or pathway that their identifiers have in BiGG, VMH, KEGG or MetaCyc, so a group may be only a fragment of its pathway.

reaction | equation | compartment | EC | gene rule | PMID
Glutamine synthetase | ATP + L-Glutamate + Ammonium -> ADP + L-Glutamine + H+ + Phosphate | cytosol | 6.3.1.2 | WP_071658770.1 or (WP_071656484.1 and WP_071657029.1 and WP_071657818.1 and WP_079170586.1) | -
Glutamate synthase (NADPH) | 2-Oxoglutarate + L-Glutamine + H+ + Nicotinamide adenine dinucleotide phosphate - reduced -> 2 L-Glutamate + Nicotinamide adenine dinucleotide phosphate | cytosol | 1.4.1.13 | WP_071658438.1 and WP_071658439.1 | -
Glutamate Decarboxylase | L-Glutamate + H+ -> 4-Aminobutanoate + CO2 | cytosol | 4.1.1.15 | WP_071657617.1 | -
Glutamate dehydrogenase  NAD | L-Glutamate + H2O + Nicotinamide adenine dinucleotide -> 2-Oxoglutarate + H+ + Nicotinamide adenine dinucleotide - reduced + Ammonium | cytosol | 1.4.1.4 | WP_071656466.1 | -

Genes: WP_071658770.1, WP_071656484.1, WP_071657029.1, WP_071657818.1, WP_079170586.1, WP_071657617.1, WP_071656466.1, WP_071658438.1, WP_071658439.1